peptidoglycan recycling II in an organism or community that the file does not name
Subsystem of Fischerella-sp-NIES-3754 (paromita98/RECONSTRUCTION-OF-GENOME-SCALE-METABOLIC-MODEL), a genome-scale metabolic model of an organism or community that the file does not name. It holds 14 reactions.

reaction | equation | compartment | EC | gene rule | PMID
chitobiose N-acetylglucosaminohydrolase | H2O + Chitobiose → 2 N-Acetyl-D-glucosamine | cytosol | 3.2.1.52, 3.2.1.29, 3.2.1.30 | - | -
beta-D-Galactosyl-1,4-beta-D-glucosylceramide N-acetylhexosaminohydrolase | H2O + GA2 → N-Acetyl-D-chondrosamine + LacCer | cytosol | 3.2.1.52, 3.2.1.29, 3.2.1.30 | - | -
N-Acetylmuramoyl-Ala amidohydrolase | H2O + N-Acetylmuramoyl-Ala ⇌ L-Alanine + N-Acetyl-D-muramoate | cytosol | 3.5.1.28, 3.4.19.10 | - | -
Trihexosylceramide N-acetylhexosaminohydrolase | H2O + Globoside → N-Acetyl-D-chondrosamine + Trihexosylceramide | cytosol | 3.2.1.52, 3.2.1.29, 3.2.1.30 | - | -
N-Acetyl-D-galactosaminyl-(N-acetylneuraminyl)-D-galactosyl-D- glucosylceramide N-acetylhexosaminohydrolase | H2O + GM2 → N-Acetyl-D-chondrosamine + GM3 | cytosol | 3.2.1.52, 3.2.1.29, 3.2.1.30 | - | -
murein L,D-carboxypeptidase (murein5px4p) (periplasm) | H2O + two disacharide linked murein units, pentapeptide crosslinked tetrapeptide (A2pm->D-ala) (middle of chain) ⇌ Ala-Ala + two disacharide linked murein units, tripeptide crosslinked tetrapeptide (A2pm->D-ala) (middle of chain) | cytosol | 3.4.17.13 | - | -
murein L,D-carboxypeptidase (murein5p5p) (periplasm) | H2O + two linked disacharide pentapeptide murein units (uncrosslinked, middle of chain) ⇌ Ala-Ala + two linked disacharide pentapeptide and tripeptide murein units (uncrosslinked, middle of chain) | cytosol | 3.4.17.13 | - | -
murein L,D-carboxypeptidase (murein4p4p) (periplasm) | H2O + two linked disacharide tetrapeptide murein units (uncrosslinked, middle of chain) ⇌ D-Alanine + two linked disacharide tetrapeptide and tripeptide murein units (uncrosslinked, middle of chain) | cytosol | 3.4.17.13 | - | -
murein L,D-carboxypeptidase (murein4p3p) (periplasm) | H2O + two linked disacharide tetrapeptide and tripeptide murein units (uncrosslinked, middle of chain) ⇌ D-Alanine + two linked disacharide tripeptide murein units (uncrosslinked, middle of chain) | cytosol | 3.4.17.13 | - | -
murein L,D-carboxypeptidase (murein5px3p) (periplasm) | H2O + two disacharide linked murein units, pentapeptide corsslinked tripeptide (A2pm->A2pm) (middle of chain) → Ala-Ala + two disacharide linked murein units, tripeptide crosslinked tripeptide (A2pm->A2pm) (middle of chain) | cytosol | 3.4.17.13 | - | -
chitobiose N-acetylglucosaminohydrolase | H2O + Chitobiose → 2 N-Acetyl-beta-D-glucosamine | cytosol | 3.2.1.52, 3.2.1.29, 3.2.1.30 | - | -
beta-D-Galactosyl-1,4-beta-D-glucosylceramide N-acetylhexosaminohydrolase | H2O + GA2 → LacCer + N-Acetyl-beta-D-galactosamine | cytosol | 3.2.1.52, 3.2.1.29, 3.2.1.30 | - | -
Trihexosylceramide N-acetylhexosaminohydrolase | H2O + Globoside → Trihexosylceramide + N-Acetyl-beta-D-galactosamine | cytosol | 3.2.1.52, 3.2.1.29, 3.2.1.30 | - | -
N-Acetyl-D-galactosaminyl-(N-acetylneuraminyl)-D-galactosyl-D- glucosylceramide N-acetylhexosaminohydrolase | H2O + GM2 → GM3 + N-Acetyl-beta-D-galactosamine | cytosol | 3.2.1.52, 3.2.1.29, 3.2.1.30 | - | -